Organism: Acidaminococcus fermentans DSM 20731
Category: Metabolite Pathway / Metabolic
Propagated by homology from SMP0002085

## Description
(S)-lactaldehyde is derived from degradation of L-fucose and rhamnose. (S)-lactaldehyde is converted to lactic acid by lactaldehyde dehydrogenase with NAD as cofactor. L-lactate dehydrogenase dehydrogenates lactic acid to pyruvic acid for the pathway of glycolysis and pyruvate dehydrogenase.

Pathway: L-Lactaldehyde Degradation (Aerobic) (SMP0358317)